One subsystem of AGORA 1.03 Clostridium perfringens ATCC 13124, a genome-scale metabolic model of Clostridium perfringens ATCC 13124: 10 reactions and 13 genes.

reaction | equation | compartment | EC | gene rule | PMID
Alanine glyoxylate aminotransferase (irreversible) | L-alanine + glyoxylate → Glycine + pyruvate | cytosol | 2.6.1.44 | g.203.peg.2767 and unknown gene | -
Alanine Racemase | L-alanine ⇌ D-alanine | cytosol | 5.1.1.1 | 195103.9.peg.1271 or 195103.9.peg.830 | -
D-alanine--D-alanine ligase (EC 6.3.2.4) | 2 D-alanine + ATP → ADP + D-Alanyl-D-alanine + H+ + phosphate | cytosol | - | unknown gene | -
N-Acetyl-L-Aspartate Amidohydrolase | N-acetyl-L-aspartate(2-) + H2O → acetate + L-aspartate(1-) | cytosol | 3.5.1.14, 3.5.1.15 | g.203.peg.2191 | -
argininosuccinate synthase, reversible | L-aspartate(1-) + ATP + L-citrulline ⇌ AMP + N(omega)-(L-Arginino)succinate + H+ + Diphosphate | cytosol | - | 195103.9.peg.655 | -
Argininosuccinate Lyase | N(omega)-(L-Arginino)succinate ⇌ L-argininium(1+) + Fumarate | cytosol | 4.3.2.1 | 195103.9.peg.654 | -
asparagine synthetase | L-aspartate(1-) + ATP + Ammonium → AMP + L-asparagine + H+ + Diphosphate | cytosol | 6.3.1.1, 6.3.5.4 | 195103.9.peg.2172 | -
L-Asparagine Amidohydrolase / Cyanoamino Acid Metabolism / Nitrogen Metabolism Ec:3.5.1.1 Ec:3.5.1.38 | L-asparagine + H2O → L-aspartate(1-) + Ammonium | cytosol | - | 195103.9.peg.1949 | -
L-aspartase | L-aspartate(1-) → Fumarate + Ammonium | cytosol | 4.3.1.1 | 195103.9.peg.1875 | -
Aspartate Transaminase | 2-Oxoglutarate + L-aspartate(1-) ⇌ L-glutamate(1-) + Oxaloacetate | cytosol | 2.6.1.1 | 195103.9.peg.1867 or 195103.9.peg.2151 or 195103.9.peg.335 or 195103.9.peg.678 | -

Genes: g.203.peg.2767, 195103.9.peg.1271, 195103.9.peg.830, 195103.9.peg.654, 195103.9.peg.655, 195103.9.peg.2172, 195103.9.peg.1875, 195103.9.peg.1867, 195103.9.peg.2151, 195103.9.peg.335, 195103.9.peg.678, g.203.peg.2191, 195103.9.peg.1949

Subsystem: Alanine and aspartate metabolism